Exchange and demand reactions in Lentilactobacillus parabuchneri
Subsystem of Lactobacillus parabuchneri strain FAM21835 (Tjmoutinho/Lactobacillus), a genome-scale metabolic model of Lentilactobacillus parabuchneri. It holds 95 reactions.

Boundary reactions, extracellular, both ways: H+; L-methionine R-oxide; Pb; Glycine; L-alanylglycine; ala-L-Thr-L; ala-L-glu-L; Salicin; Cd2+; GLUM; D-Fructose; Glycerol-3-phosphate; H2O; L-Glutamate; Na+; Cu2+; D-Mannitol; Cys-Gly; GLCN; NH3; L-Arginine; Ornithine; Maltose; Glycerol; Gly-Met; Phosphate; L-Methionine; Zn2+; ala-L-asp-L; Sucrose; Dulcose; Gly-Phe; D-Serine; L-Serine; Xylose; D-Methionine; N-Acetyl-D-glucosamine; Butyro-betaine; Gly-Cys; Ursin; XAN; Gly-Gln; Allantoin; Riboflavin; Sorbitol; D-Alanine; Cytosine; Mg; D-Mannose; Thiamin; L-Lysine; BET; Gly-Tyr; fe3; Mn2+; Co2+; ARSENOBETAINE; L-Methionine S-oxide; 2-Oxoglutarate; Hg2+; Ala-Leu; gly-asp-L; D-Glucose; TRHL; HYXN; crotonobetaine; gly-pro-L; Gly-Leu; BIOT; O2; gly-glu-L; Ala-Gln; Uracil; L-Glutamine; met-L-ala-L; gly-asn-L; K+; LACT; Ala-His; CO2; PAN; Heme; Menaquinone 7; Ca2+; Nicotinamide ribonucleotide; Sulfate; Cobinamide; 4-Hydroxybenzoate; Spermidine; L-Isoleucine; Cl-; ocdca; Folate; L-Valine.

Boundary reactions, cytosol, both ways: Biomass.